A KEGG organism pathway
Organism: Alteromonas sp. Mac1 (Prokaryotes > Bacteria > other Gammaproteobacteria > Alteromonas) (part 1 of 2)
Projected from a reference pathway through KEGG orthologs, so not all of it need apply to this organism.

## Reaction sequence 1
1. L-Glutamate => L-Glutamyl-tRNA(Glu). tRNA(Glu) + L-Glutamate + ATP <=> L-Glutamyl-tRNA(Glu) + Diphosphate + AMP (R05578, EC 6.1.1.17). Catalysed by glutamyl-tRNA synthetase: AV939_08435.
2. L-Glutamyl-tRNA(Glu) => (S)-4-Amino-5-oxopentanoate. L-Glutamyl-tRNA(Glu) + NADPH + H+ <=> (S)-4-Amino-5-oxopentanoate + tRNA(Glu) + NADP+ (R04109, EC 1.2.1.70). Catalysed by glutamyl-tRNA reductase: hemA (AV939_07980).
3. (S)-4-Amino-5-oxopentanoate => 5-Aminolevulinate. 5-Aminolevulinate <=> (S)-4-Amino-5-oxopentanoate (R02272, EC 5.4.3.8). Catalysed by glutamate-1-semialdehyde 2,1-aminomutase: AV939_01975.
4. 5-Aminolevulinate => Porphobilinogen. 2 5-Aminolevulinate <=> Porphobilinogen + 2 H2O (R00036, EC 4.2.1.24). Catalysed by porphobilinogen synthase: AV939_02390.
5. Porphobilinogen => Hydroxymethylbilane. 4 Porphobilinogen + H2O <=> Hydroxymethylbilane + 4 Ammonia (R00084, EC 2.5.1.61). Catalysed by hydroxymethylbilane synthase: AV939_00815.
6. Hydroxymethylbilane => Uroporphyrinogen III. Hydroxymethylbilane <=> Uroporphyrinogen III + H2O (R03165, EC 4.2.1.75). Catalysed by uroporphyrinogen-III synthase: AV939_00810.
7. Uroporphyrinogen III => Coproporphyrinogen III. Uroporphyrinogen III <=> Coproporphyrinogen III + 4 CO2 (R03197, EC 4.1.1.37). Catalysed by uroporphyrinogen decarboxylase: hemE (AV939_18420).
8. Coproporphyrinogen III => Protoporphyrinogen IX. Coproporphyrinogen III + Oxygen <=> Protoporphyrinogen IX + 2 CO2 + 2 H2O (R03220, EC 1.3.3.3). Catalysed by coproporphyrinogen III oxidase: AV939_00130. Alternatively: Coproporphyrinogen III + 2 S-Adenosyl-L-methionine <=> Protoporphyrinogen IX + 2 CO2 + 2 L-Methionine + 2 5'-Deoxyadenosine (R06895, EC 1.3.98.3). Catalysed by oxygen-independent coproporphyrinogen III oxidase: AV939_02885.
9. Protoporphyrinogen IX => Protoporphyrin. Protoporphyrinogen IX + 3 Acceptor <=> Protoporphyrin + 3 Reduced acceptor (R12605, EC 1.3.99.-). Catalysed by protoporphyrinogen IX oxidase: AV939_16000.
10. Protoporphyrin => Heme. Protoporphyrin + Fe2+ <=> Heme + 2 H+ (R00310, EC 4.98.1.1). Catalysed by protoporphyrin/coproporphyrin ferrochelatase: hemH (AV939_18355).

## Reaction sequence 2
1. GTP => 2,5-Diamino-6-(5-phospho-D-ribosylamino)pyrimidin-4(3H)-one. GTP + 4 H2O <=> Formate + 2,5-Diamino-6-(5-phospho-D-ribosylamino)pyrimidin-4(3H)-one + 2 Orthophosphate (R00425, EC 3.5.4.25). Catalysed by GTP cyclohydrolase II: AV939_01005; 3,4-dihydroxy 2-butanone 4-phosphate synthase / GTP cyclohydrolase II: AV939_13085.
2. 2,5-Diamino-6-(5-phospho-D-ribosylamino)pyrimidin-4(3H)-one => 5-Amino-6-(5'-phosphoribosylamino)uracil. 2,5-Diamino-6-(5-phospho-D-ribosylamino)pyrimidin-4(3H)-one + H2O <=> 5-Amino-6-(5'-phosphoribosylamino)uracil + Ammonia (R03459, EC 3.5.4.26). Catalysed by diaminohydroxyphosphoribosylaminopyrimidine deaminase / 5-amino-6-(5-phosphoribosylamino)uracil reductase: ribD (AV939_13095).
3. 5-Amino-6-(5'-phosphoribosylamino)uracil => 5-Amino-6-(5'-phospho-D-ribitylamino)uracil. 5-Amino-6-(5'-phospho-D-ribitylamino)uracil + NADP+ <=> 5-Amino-6-(5'-phosphoribosylamino)uracil + NADPH + H+ (R03458, EC 1.1.1.193). Catalysed by diaminohydroxyphosphoribosylaminopyrimidine deaminase / 5-amino-6-(5-phosphoribosylamino)uracil reductase: ribD.
4. 5-Amino-6-(5'-phospho-D-ribitylamino)uracil => 5-Amino-6-(1-D-ribitylamino)uracil. 5-Amino-6-(5'-phospho-D-ribitylamino)uracil + H2O <=> 5-Amino-6-(1-D-ribitylamino)uracil + Orthophosphate (R07280, EC 3.1.3.104). Catalysed by FMN hydrolase / 5-amino-6-(5-phospho-D-ribitylamino)uracil phosphatase: AV939_01065.
5. New starting compound: D-Ribulose 5-phosphate => L-3,4-Dihydroxybutan-2-one 4-phosphate. D-Ribulose 5-phosphate <=> L-3,4-Dihydroxybutan-2-one 4-phosphate + Formate (R07281, EC 4.1.99.12). Catalysed by 3,4-dihydroxy 2-butanone 4-phosphate synthase / GTP cyclohydrolase II: AV939_13085.
6. 5-Amino-6-(1-D-ribitylamino)uracil + L-3,4-Dihydroxybutan-2-one 4-phosphate => 6,7-Dimethyl-8-(D-ribityl)lumazine. 5-Amino-6-(1-D-ribitylamino)uracil + L-3,4-Dihydroxybutan-2-one 4-phosphate <=> 6,7-Dimethyl-8-(D-ribityl)lumazine + 2 H2O + Orthophosphate (R04457, EC 2.5.1.78). Catalysed by 6,7-dimethyl-8-ribityllumazine synthase: ribH (AV939_13080).
7. 6,7-Dimethyl-8-(D-ribityl)lumazine => Riboflavin. 2 6,7-Dimethyl-8-(D-ribityl)lumazine <=> Riboflavin + 5-Amino-6-(1-D-ribitylamino)uracil (R00066, EC 2.5.1.9). Catalysed by riboflavin synthase: AV939_13090.
8. Riboflavin => FMN. ATP + Riboflavin <=> ADP + FMN (R00549, EC 2.7.1.26). Catalysed by riboflavin kinase / FMN adenylyltransferase: AV939_13310.
9. FMN => FAD. ATP + FMN <=> Diphosphate + FAD (R00161, EC 2.7.7.2). Catalysed by riboflavin kinase / FMN adenylyltransferase: AV939_13310.

## Reaction sequence 3
1. Chorismate <=> 4-Hydroxybenzoate. 4-Hydroxybenzoate + Pyruvate <=> Chorismate (R01302, EC 4.1.3.40). Catalysed by chorismate lyase: AV939_00355.
2. 4-Hydroxybenzoate + all-trans-Polyprenyl diphosphate => 4-Hydroxy-3-polyprenylbenzoate. all-trans-Polyprenyl diphosphate + 4-Hydroxybenzoate <=> 4-Hydroxy-3-polyprenylbenzoate + Diphosphate (R05000, EC 2.5.1.39). Catalysed by 4-hydroxybenzoate polyprenyltransferase: ubiA (AV939_00360).
3. 4-Hydroxy-3-polyprenylbenzoate => 2-Polyprenylphenol. 2-Polyprenylphenol + CO2 <=> 4-Hydroxy-3-polyprenylbenzoate (R04985, EC 4.1.1.98). Catalysed by 4-hydroxy-3-polyprenylbenzoate decarboxylase: AV939_17670; flavin prenyltransferase: AV939_01115.
4. 2-Polyprenylphenol => 2-Polyprenyl-6-hydroxyphenol. 2-Polyprenylphenol + NADPH + H+ + Oxygen <=> 2-Polyprenyl-6-hydroxyphenol + NADP+ + H2O (R08768, EC 1.14.13.240). Catalysed by 2-polyprenylphenol 6-hydroxylase: AV939_15075.
5. 2-Polyprenyl-6-hydroxyphenol => 2-Polyprenyl-6-methoxyphenol. 2-Polyprenyl-6-hydroxyphenol + S-Adenosyl-L-methionine <=> 2-Polyprenyl-6-methoxyphenol + S-Adenosyl-L-homocysteine (R08769, EC 2.1.1.222). Catalysed by 2-polyprenyl-6-hydroxyphenyl methylase / 3-demethylubiquinone-9 3-methyltransferase: AV939_05800, AV939_18330.
6. 2-Polyprenyl-6-methoxyphenol => 2-Methoxy-6-all-trans-polyprenyl-1,4-benzoquinol. 2-Polyprenyl-6-methoxyphenol + Oxygen <=> 2-Methoxy-6-all-trans-polyprenyl-1,4-benzoquinol + H2O (R12658, EC 1.14.13.-). Catalysed by 2-octaprenyl-6-methoxyphenol hydroxylase: AV939_15080.
7. 2-Methoxy-6-all-trans-polyprenyl-1,4-benzoquinol => 5-Methoxy-2-methyl-3-(all-trans-polyprenyl)benzene-1,4-diol. S-Adenosyl-L-methionine + 2-Methoxy-6-all-trans-polyprenyl-1,4-benzoquinol <=> S-Adenosyl-L-homocysteine + 5-Methoxy-2-methyl-3-(all-trans-polyprenyl)benzene-1,4-diol (R09737, EC 2.1.1.201). Catalysed by demethylmenaquinone methyltransferase / 2-methoxy-6-polyprenyl-1,4-benzoquinol methylase: ubiE (AV939_17745).
8. 5-Methoxy-2-methyl-3-(all-trans-polyprenyl)benzene-1,4-diol => 3-Demethylubiquinol. 5-Methoxy-2-methyl-3-(all-trans-polyprenyl)benzene-1,4-diol + Reduced acceptor + Oxygen <=> 3-Demethylubiquinol + Acceptor + H2O (R12067, EC 1.14.99.60). Catalysed by 3-demethoxyubiquinol 3-hydroxylase: ubiF (AV939_08080).
9. 3-Demethylubiquinol => Ubiquinol. S-Adenosyl-L-methionine + 3-Demethylubiquinol <=> S-Adenosyl-L-homocysteine + Ubiquinol (R12657, EC 2.1.1.64). Catalysed by 2-polyprenyl-6-hydroxyphenyl methylase / 3-demethylubiquinone-9 3-methyltransferase: AV939_05800, AV939_18330.

## Reaction sequence 4 (genes listed for only part of it)
1. GTP => Formamidopyrimidine nucleoside triphosphate. GTP + H2O <=> Formamidopyrimidine nucleoside triphosphate (R00428, EC 3.5.4.16). Catalysed by GTP cyclohydrolase IA: folE (AV939_18230).
2. Formamidopyrimidine nucleoside triphosphate => 2,5-Diaminopyrimidine nucleoside triphosphate. Formamidopyrimidine nucleoside triphosphate + H2O <=> 2,5-Diaminopyrimidine nucleoside triphosphate + Formate (R05046, EC 3.5.4.16). Catalysed by GTP cyclohydrolase IA: folE.
3. 2,5-Diaminopyrimidine nucleoside triphosphate <=> 2,5-Diamino-6-(5'-triphosphoryl-3',4'-trihydroxy-2'-oxopentyl)-amino-4-oxopyrimidine (R05048, EC 3.5.4.16). Catalysed by GTP cyclohydrolase IA: folE.
4. 2,5-Diamino-6-(5'-triphosphoryl-3',4'-trihydroxy-2'-oxopentyl)-amino-4-oxopyrimidine => 7,8-Dihydroneopterin 3'-triphosphate. 7,8-Dihydroneopterin 3'-triphosphate + H2O <=> 2,5-Diamino-6-(5'-triphosphoryl-3',4'-trihydroxy-2'-oxopentyl)-amino-4-oxopyrimidine (R04639, EC 3.5.4.16). Catalysed by GTP cyclohydrolase IA: folE.
5. 7,8-Dihydroneopterin 3'-triphosphate => Dihydroneopterin phosphate. 7,8-Dihydroneopterin 3'-triphosphate + H2O <=> Dihydroneopterin phosphate + Diphosphate (R04638, EC 3.6.1.67). Catalysed by dihydroneopterin triphosphate diphosphatase: AV939_08840.
6. Dihydroneopterin phosphate => 7,8-Dihydroneopterin. Reaction R04621. No gene is listed for this step.
Alternative to steps 5-6: 7,8-Dihydroneopterin 3'-triphosphate => 7,8-Dihydroneopterin. 7,8-Dihydroneopterin 3'-triphosphate + 3 H2O <=> 7,8-Dihydroneopterin + 3 Orthophosphate (R04620, EC 3.1.3.1). Catalysed by alkaline phosphatase: AV939_12265, AV939_12270, AV939_13695; alkaline phosphatase D: AV939_17650.
7. 7,8-Dihydroneopterin => 6-(Hydroxymethyl)-7,8-dihydropterin. 7,8-Dihydroneopterin <=> Glycolaldehyde + 6-(Hydroxymethyl)-7,8-dihydropterin (R03504, EC 4.1.2.25). Catalysed by 7,8-dihydroneopterin aldolase/epimerase/oxygenase: AV939_03785.
8. 6-(Hydroxymethyl)-7,8-dihydropterin => 6-Hydroxymethyl-7,8-dihydropterin diphosphate. ATP + 6-(Hydroxymethyl)-7,8-dihydropterin <=> AMP + 6-Hydroxymethyl-7,8-dihydropterin diphosphate (R03503, EC 2.7.6.3). Catalysed by 2-amino-4-hydroxy-6-hydroxymethyldihydropteridine diphosphokinase: AV939_03790, AV939_17975.
9. From the product of step 7: 6-(Hydroxymethyl)-7,8-dihydropterin => Dihydropteroate. 6-(Hydroxymethyl)-7,8-dihydropterin + 4-Aminobenzoate <=> Dihydropteroate + H2O (R03066, EC 2.5.1.15). Catalysed by dihydropteroate synthase: folP (AV939_06530).
10. From the product of step 8: 6-Hydroxymethyl-7,8-dihydropterin diphosphate => Dihydropteroate. 6-Hydroxymethyl-7,8-dihydropterin diphosphate + 4-Aminobenzoate <=> Diphosphate + Dihydropteroate (R03067, EC 2.5.1.15). Catalysed by dihydropteroate synthase: folP.
11. Dihydropteroate => Dihydrofolate. ATP + Dihydropteroate + L-Glutamate <=> ADP + Orthophosphate + Dihydrofolate (R02237, EC 6.3.2.12, 6.3.2.17). Catalysed by dihydrofolate synthase / folylpolyglutamate synthase: AV939_12400.
12. Dihydrofolate <=> Tetrahydrofolate. Tetrahydrofolate + NAD+ <=> Dihydrofolate + NADH + H+ (R00936, EC 1.5.1.3). Catalysed by dihydrofolate reductase: AV939_03060. Alternatively: Tetrahydrofolate + NADP+ <=> Dihydrofolate + NADPH + H+ (R00939, EC 1.5.1.3). Catalysed by dihydrofolate reductase: AV939_03060.

## Reaction sequence 5
1. L-Glutamyl-tRNA(Glu) => (S)-4-Amino-5-oxopentanoate. Reaction R04109 (hemA), as in step 2 of reaction sequence 1.
2. (S)-4-Amino-5-oxopentanoate => 5-Aminolevulinate. Reaction R02272 (AV939_01975), as in step 3 of reaction sequence 1.
3. 5-Aminolevulinate => Porphobilinogen. Reaction R00036 (AV939_02390), as in step 4 of reaction sequence 1.
4. Porphobilinogen => Hydroxymethylbilane. Reaction R00084 (AV939_00815), as in step 5 of reaction sequence 1.
5. Hydroxymethylbilane => Uroporphyrinogen III. Reaction R03165 (AV939_00810), as in step 6 of reaction sequence 1.
6. Uroporphyrinogen III => Precorrin 2. 2 S-Adenosyl-L-methionine + Uroporphyrinogen III <=> 2 S-Adenosyl-L-homocysteine + Precorrin 2 (R03194, EC 2.1.1.107). Catalysed by uroporphyrin-III C-methyltransferase / precorrin-2 dehydrogenase / sirohydrochlorin ferrochelatase: AV939_03445; uroporphyrin-III C-methyltransferase: AV939_03615, AV939_11405; uroporphyrin-III C-methyltransferase: AV939_00805.
7. Precorrin 2 => Sirohydrochlorin. Precorrin 2 + NAD+ <=> Sirohydrochlorin + NADH + H+ (R03947, EC 1.3.1.76). Catalysed by uroporphyrin-III C-methyltransferase / precorrin-2 dehydrogenase / sirohydrochlorin ferrochelatase: AV939_03445.
8. Sirohydrochlorin => Siroheme. Siroheme + 2 H+ <=> Fe2+ + Sirohydrochlorin (R02864, EC 4.99.1.4). Catalysed by uroporphyrin-III C-methyltransferase / precorrin-2 dehydrogenase / sirohydrochlorin ferrochelatase: AV939_03445.

## Reaction sequence 6
1. D-Erythrose 4-phosphate <=> 4-Phospho-D-erythronate. D-Erythrose 4-phosphate + NAD+ + H2O <=> 4-Phospho-D-erythronate + NADH + H+ (R01825, EC 1.2.1.72). Catalysed by D-erythrose 4-phosphate dehydrogenase: gapA (AV939_04330).
2. 4-Phospho-D-erythronate <=> 2-Oxo-3-hydroxy-4-phosphobutanoate. 4-Phospho-D-erythronate + NAD+ <=> 2-Oxo-3-hydroxy-4-phosphobutanoate + NADH + H+ (R04210, EC 1.1.1.290). Catalysed by erythronate-4-phosphate dehydrogenase: AV939_12425.
3. 2-Oxo-3-hydroxy-4-phosphobutanoate <=> O-Phospho-4-hydroxy-L-threonine. O-Phospho-4-hydroxy-L-threonine + 2-Oxoglutarate <=> 2-Oxo-3-hydroxy-4-phosphobutanoate + L-Glutamate (R05085, EC 2.6.1.52). Catalysed by phosphoserine aminotransferase: AV939_05790.
4. O-Phospho-4-hydroxy-L-threonine => 2-Amino-3-oxo-4-phosphonooxybutyrate. O-Phospho-4-hydroxy-L-threonine + NAD+ <=> 2-Amino-3-oxo-4-phosphonooxybutyrate + NADH + H+ (R05681, EC 1.1.1.262). Catalysed by 4-hydroxythreonine-4-phosphate dehydrogenase: AV939_03970.
5. 2-Amino-3-oxo-4-phosphonooxybutyrate => 3-Amino-2-oxopropyl phosphate. 2-Amino-3-oxo-4-phosphonooxybutyrate <=> 3-Amino-2-oxopropyl phosphate + CO2 (R07406, EC 1.1.1.262). Catalysed by 4-hydroxythreonine-4-phosphate dehydrogenase: AV939_03970.
6. 3-Amino-2-oxopropyl phosphate => Pyridoxine phosphate. 3-Amino-2-oxopropyl phosphate + 1-Deoxy-D-xylulose 5-phosphate <=> Pyridoxine phosphate + Orthophosphate + 2 H2O (R05838, EC 2.6.99.2). Catalysed by pyridoxine 5-phosphate synthase: AV939_04015.
7. Pyridoxine phosphate => Pyridoxal phosphate. Pyridoxine phosphate + Oxygen <=> Hydrogen peroxide + Pyridoxal phosphate (R00278, EC 1.4.3.5). Catalysed by pyridoxamine 5'-phosphate oxidase: AV939_06970, AV939_13150.

## Reaction sequence 7
1. UMP <=> UDP. ATP + UMP <=> ADP + UDP (R00158, EC 2.7.4.22). Catalysed by uridylate kinase: AV939_05050.
2. UDP <=> UTP. ATP + UDP <=> ADP + UTP (R00156, EC 2.7.4.6). Catalysed by nucleoside-diphosphate kinase: AV939_13525.
3. UTP => CTP. ATP + UTP + Ammonia <=> ADP + Orthophosphate + CTP (R00571, EC 6.3.4.2). Catalysed by CTP synthase: pyrG (AV939_04760). Alternatively: ATP + UTP + L-Glutamine + H2O <=> ADP + Orthophosphate + CTP + L-Glutamate (R00573, EC 6.3.4.2). Catalysed by CTP synthase: pyrG.
4. CTP <=> CDP. ATP + CDP <=> ADP + CTP (R00570, EC 2.7.4.6). Catalysed by nucleoside-diphosphate kinase: AV939_13525.

## Reaction sequence 8
1. L-Aspartate => Iminoaspartate. L-Aspartate + Oxygen <=> Iminoaspartate + Hydrogen peroxide (R00481, EC 1.4.3.16). Catalysed by L-aspartate oxidase: AV939_13195.
2. Iminoaspartate => Quinolinate. Quinolinate + 2 H2O + Orthophosphate <=> Iminoaspartate + Glycerone phosphate (R04292, EC 2.5.1.72). Catalysed by quinolinate synthase: AV939_08770.
3. Quinolinate => Nicotinate D-ribonucleotide. Nicotinate D-ribonucleotide + Diphosphate + CO2 <=> Quinolinate + 5-Phospho-alpha-D-ribose 1-diphosphate (R03348, EC 2.4.2.19). Catalysed by nicotinate-nucleotide pyrophosphorylase (carboxylating): AV939_15220.
4. Nicotinate D-ribonucleotide => Deamino-NAD+. ATP + Nicotinate D-ribonucleotide <=> Diphosphate + Deamino-NAD+ (R03005, EC 2.7.7.18). Catalysed by nicotinate-nucleotide adenylyltransferase: AV939_06575.
5. Deamino-NAD+ => NAD+. ATP + Deamino-NAD+ + Ammonia <=> AMP + Diphosphate + NAD+ (R00189, EC 6.3.1.5). Catalysed by NAD+ synthase: nadE (AV939_13230).

## Reaction sequence 9
1. Pantothenate => D-4'-Phosphopantothenate. ATP + Pantothenate <=> ADP + D-4'-Phosphopantothenate (R03018, EC 2.7.1.33). Catalysed by type III pantothenate kinase: AV939_17375.
2. D-4'-Phosphopantothenate => (R)-4'-Phosphopantothenoyl-L-cysteine. CTP + D-4'-Phosphopantothenate + L-Cysteine <=> CMP + Diphosphate + (R)-4'-Phosphopantothenoyl-L-cysteine (R04231, EC 6.3.2.5). Catalysed by phosphopantothenoylcysteine decarboxylase / phosphopantothenate---cysteine ligase: AV939_00240.
3. (R)-4'-Phosphopantothenoyl-L-cysteine => Pantetheine 4'-phosphate. (R)-4'-Phosphopantothenoyl-L-cysteine <=> Pantetheine 4'-phosphate + CO2 (R03269, EC 4.1.1.36). Catalysed by phosphopantothenoylcysteine decarboxylase / phosphopantothenate---cysteine ligase: AV939_00240.
4. Pantetheine 4'-phosphate => Dephospho-CoA. ATP + Pantetheine 4'-phosphate <=> Diphosphate + Dephospho-CoA (R03035, EC 2.7.7.3). Catalysed by pantetheine-phosphate adenylyltransferase: AV939_00300.
5. Dephospho-CoA => CoA. ATP + Dephospho-CoA <=> ADP + CoA (R00130, EC 2.7.1.24). Catalysed by dephospho-CoA kinase: coaE (AV939_15240).

## Reaction sequence 10
1. Pimeloyl-[acyl-carrier protein] => 8-Amino-7-oxononanoate. Pimeloyl-[acyl-carrier protein] + L-Alanine <=> 8-Amino-7-oxononanoate + Acyl-carrier protein + CO2 (R10124, EC 2.3.1.47). Catalysed by 8-amino-7-oxononanoate synthase: AV939_08520.
2. New starting compound: Pimeloyl-CoA => 8-Amino-7-oxononanoate. Pimeloyl-CoA + L-Alanine <=> 8-Amino-7-oxononanoate + CoA + CO2 (R03210, EC 2.3.1.47). Catalysed by 8-amino-7-oxononanoate synthase: AV939_08520.
3. 8-Amino-7-oxononanoate => 7,8-Diaminononanoate. S-Adenosyl-L-methionine + 8-Amino-7-oxononanoate <=> S-Adenosyl-4-methylthio-2-oxobutanoate + 7,8-Diaminononanoate (R03231, EC 2.6.1.62). Catalysed by adenosylmethionine---8-amino-7-oxononanoate aminotransferase: AV939_08530.
4. 7,8-Diaminononanoate => Dethiobiotin. ATP + 7,8-Diaminononanoate + CO2 <=> ADP + Orthophosphate + Dethiobiotin (R03182, EC 6.3.3.3). Catalysed by dethiobiotin synthetase: AV939_08510.
5. Dethiobiotin => Biotin. Dethiobiotin + Sulfur donor + 2 S-Adenosyl-L-methionine + 2 e- + 2 H+ <=> Biotin + 2 L-Methionine + 2 5'-Deoxyadenosine (R01078, EC 2.8.1.6). Catalysed by biotin synthase: AV939_08525.

## Reaction sequence 11
1. GTP => (8S)-3',8-Cyclo-7,8-dihydroguanosine 5'-triphosphate. GTP + S-Adenosyl-L-methionine + Reduced acceptor <=> (8S)-3',8-Cyclo-7,8-dihydroguanosine 5'-triphosphate + 5'-Deoxyadenosine + L-Methionine + Acceptor (R09394, EC 4.1.99.22). Catalysed by GTP 3',8-cyclase: moaA (AV939_08465).
2. (8S)-3',8-Cyclo-7,8-dihydroguanosine 5'-triphosphate => Precursor Z. (8S)-3',8-Cyclo-7,8-dihydroguanosine 5'-triphosphate + H2O <=> Precursor Z + Diphosphate (R11372, EC 4.6.1.17). Catalysed by cyclic pyranopterin monophosphate synthase: moaC (AV939_02915).
3. Precursor Z => Molybdopterin. Precursor Z + 2 Thiocarboxy-[sulfur-carrier protein] <=> Molybdopterin + 2 Sulfur-carrier protein (R09395, EC 2.8.1.12). Catalysed by molybdopterin synthase catalytic subunit: AV939_02905.
4. Molybdopterin => Adenylated molybdopterin. ATP + Molybdopterin <=> Diphosphate + Adenylated molybdopterin (R09726, EC 2.7.7.75). Catalysed by molybdopterin adenylyltransferase: AV939_02920.
5. Adenylated molybdopterin => Molybdoenzyme molybdenum cofactor. Adenylated molybdopterin + Molybdate <=> Molybdoenzyme molybdenum cofactor + AMP + H2O (R09735, EC 2.10.1.1). Catalysed by molybdopterin molybdotransferase: AV939_06105.

## Reaction sequence 12
1. IMP => N6-(1,2-Dicarboxyethyl)-AMP. GTP + IMP + L-Aspartate <=> GDP + Orthophosphate + N6-(1,2-Dicarboxyethyl)-AMP (R01135, EC 6.3.4.4). Catalysed by adenylosuccinate synthase: AV939_02480.
2. N6-(1,2-Dicarboxyethyl)-AMP => AMP. N6-(1,2-Dicarboxyethyl)-AMP <=> Fumarate + AMP (R01083, EC 4.3.2.2). Catalysed by adenylosuccinate lyase: AV939_06730.
3. AMP => ADP. ATP + AMP <=> 2 ADP (R00127, EC 2.7.4.3). Catalysed by adenylate kinase: AV939_12850.
4. ADP => ATP. ATP + NDP <=> ADP + Nucleoside triphosphate (R00331, EC 2.7.4.6). Catalysed by nucleoside-diphosphate kinase: AV939_13525.

This pathway is Biosynthesis of cofactors - Alteromonas sp. Mac1.
KEGG pathway ale01240
Class: Pathway map
